NAD metabolism in Klebsiella sp MS 92 3
Subsystem of AGORA2 Klebsiella sp MS 92 3, a genome-scale metabolic model of Klebsiella sp MS 92 3, version 2.01. It holds 18 reactions and 17 genes.
Reactions are grouped by the subsystem they have in other AGORA2 strains.

1. L-aspartate oxidase (ASPO1), EC 1.4.3.16
   L-aspartate + H2O + O2 → Hydrogen peroxide + Ammonium + Oxaloacetate  (cytoplasm)
   Genes: HMPREF9538_RS10735
   MetaNetX MNXR81763

2. L-aspartate oxidase (ASPO5), EC 1.4.3.16
   L-aspartate + Fumarate → H+ + Iminoaspartate + Succinate  (cytoplasm)

3. quinolinate synthase (QULNS), EC 4.1.99.-
   Dihydroxyacetone phosphate + Iminoaspartate → 2 H2O + phosphate + quinolinate(2-)  (cytoplasm)
   Genes: HMPREF9538_RS26100
   MetaNetX MNXR84092

4. Nicotinate-Nucleotide Diphosphorylase (Carboxylating) (NNDPR), EC 2.4.2.19
   2 H+ + 5-Phospho-alpha-D-ribose 1-diphosphate + quinolinate(2-) → CO2 + Nicotinate D-ribonucleotide + Diphosphate  (cytoplasm)
   Genes: HMPREF9538_RS05575
   Rhea 12736; KEGG R03348; MetaNetX MNXR101980

5. Nicotinate-Nucleotide Adenylyltransferase (NNATr), EC 2.7.7.1, 2.7.7.18
   ATP + H+ + Nicotinate D-ribonucleotide → Deamino-NAD+ + Diphosphate  (cytoplasm)
   Genes: HMPREF9538_RS13185
   Rhea 22863; KEGG R03005; MetaNetX MNXR101978

6. NAD synthase (nh3) (NADS1), EC 6.3.1.5, 6.3.5.1
   ATP + Deamino-NAD+ + Ammonium → AMP + H+ + NAD+ + Diphosphate  (cytoplasm)
   Genes: HMPREF9538_RS04690
   Rhea 21191; KEGG R00189; MetaNetX MNXR101897

7. Nicotinate-nucleotide dimethylbenzimidazole phosphoribosyltransferase (NNDMBRT), EC 2.4.2.21
   5,6-Dimethylbenzimidazole + Nicotinate D-ribonucleotide → N1-(5-Phospho-alpha-D-ribosyl)-5,6-dimethylbenzimidazole + H+ + Nicotinate  (cytoplasm)
   Genes: HMPREF9538_RS09020 or HMPREF9538_RS20455
   MetaNetX MNXR3837

8. NAPRTase (NAPRT), EC 2.4.2.11
   H+ + Nicotinate + 5-Phospho-alpha-D-ribose 1-diphosphate → Nicotinate D-ribonucleotide + Diphosphate  (cytoplasm)
   Genes: HMPREF9538_RS02800
   MetaNetX MNXR101910

9. Nicotinate D-Ribonucleotide Phosphohydrolase (NT5C), EC 3.1.3.-, 3.1.3.5
   H2O + Nicotinate D-ribonucleotide → Nicotinate D-ribonucleoside + phosphate  (cytoplasm)
   Genes: HMPREF9538_RS15380 or HMPREF9538_RS17225
   Rhea 30938; KEGG R03346; MetaNetX MNXR102027

10. nucleotide phosphatase (NP1_r), EC 2.4.2.1
   H+ + Nicotinate + alpha-D-Ribose 1-phosphate ⇌ Nicotinate D-ribonucleoside + phosphate  (cytoplasm)
   Genes: HMPREF9538_RS11645
   MetaNetX MNXR3856

11. L-aspartate oxidase (ASPO6), EC 1.4.3.16
   L-aspartate + O2 → Hydrogen peroxide + H+ + Iminoaspartate  (cytoplasm)
   Genes: HMPREF9538_RS10735
   MetaNetX MNXR81767

12. NAD Kinase (NADK), EC 2.7.1.23
   ATP + NAD+ → ADP + H+ + NADP+  (cytoplasm)
   Genes: HMPREF9538_RS03970
   Rhea 18632; KEGG R00104; MetaNetX MNXR101882

13. NAD kinase (dTTP) (NADK2), EC 2.7.1.23
   dTTP + NAD+ → dTDP + H+ + NADP+  (cytoplasm)
   Genes: HMPREF9538_RS03970
   MetaNetX MNXR94325

14. nicotinamide-nucleotide adenylyltransferase (NMNAT), EC 2.7.7.1, 2.7.7.18
   ATP + H+ + NMN → NAD+ + Diphosphate  (cytoplasm)
   Genes: HMPREF9538_RS11670
   Rhea 21363; KEGG R00137; MetaNetX MNXR95841

15. NMN phosphatase (NMNPH), EC 3.1.3.2
   ADP + H+ + NMN → ATP + N-Ribosylnicotinamide  (cytoplasm)
   Genes: HMPREF9538_RS11670
   MetaNetX MNXR4644

16. Purine-Nucleoside Phosphorylase (PNP), EC 2.4.2.-, 2.4.2.1
   phosphate + N-Ribosylnicotinamide ⇌ H+ + Nicotinamide + alpha-D-Ribose 1-phosphate  (cytoplasm)
   Genes: HMPREF9538_RS11645
   KEGG R02294; MetaNetX MNXR103048

17. nicotinamidase (NNAM), EC 3.5.1.19
   H2O + Nicotinamide → Nicotinate + Ammonium  (cytoplasm)
   Genes: HMPREF9538_RS10905
   MetaNetX MNXR83458

18. NAD(P) transhydrogenase (B-specific) (THD1), EC 1.6.1.1
   NAD+ + NADPH ⇌ NADH + NADP+  (cytoplasm)
   Genes: HMPREF9538_RS0127180 or HMPREF9538_RS01580 or HMPREF9538_RS01575
   MetaNetX MNXR3771